Organism: Bos taurus
Category: Metabolic

Description:
A triglyceride (TG, triacylglycerol, TAG, or triacylglyceride) is an ester derived from glycerol and three fatty acids. Triglycerides are the main constituents of body fat in humans and other animals, as well as vegetable fat. They are also present in the blood to enable the bidirectional transference of adipose fat and blood glucose from the liver, and are a major component of human skin oils (Wikipedia). De novo biosynthesis of triglycerides is also known as the phosphatidic acid pathway, and it is mainly associated with the liver and adipose tissue. All membrane-localized enzymes are coloured dark green in the image. First, dihydroxyacetone phosphate (or glycerone phosphate) from glycolysis is used by the cytosolic enzyme glycerol-3-phosphate dehydrogenase [NAD(+)] to synthesize sn-glycerol 3-phosphate. Second, the mitochondrial outer membrane enzyme glycerol-3-phosphate acyltransferase esterifies an acyl-group to the sn-1 position of sn-glycerol 3-phosphate to form 1-acyl-sn-glycerol 3-phosphate (lysophosphatidic acid or LPA). The next three steps are localized to the endoplasmic reticulum membrane. The enzyme 1-acyl-sn-glycerol-3-phosphate acyltransferase converts LPA into phosphatidic acid (1,2-diacyl-sn-glycerol 3-phosphate) by esterifying an acyl-group to the sn-2 position of the glycerol backbone. Next, magnesium-dependent phosphatidate phosphatase catalyzes the conversion of phosphatidic acid into diacylglycerol. Last, the enzyme diacylglycerol O-acyltransferase synthesizes triacylglycerol from diacylglycerol and a fatty acyl-CoA.

Proteins:
Glycerol-3-phosphate dehydrogenase [NAD(+)], cytoplasmic (GPD1, Q5EA88); Dihydroxyacetone phosphate acyltransferase (GNPAT, A4IF87); Lipin 1 (LPIN1, E1BPE8); Diacylglycerol O-acyltransferase 1 (DGAT1, Q8MK44); 1-acyl-sn-glycerol-3-phosphate acyltransferase alpha (AGPAT1, Q95JH2)

Metabolites:
Coenzyme A; DG(15:0/18:3(6Z,9Z,12Z)/0:0); Dihomo-gamma-Linolenoyl-CoA; Dihydroxyacetone phosphate; Glycerol 3-phosphate; Hydrogen Ion; LPA(15:0/0:0); NAD; NADH; PA(15:0/18:3(6Z,9Z,12Z)); Pentadecanoyl-CoA; Phosphate; TG(15:0/18:3(6Z,9Z,12Z)/20:3(8Z,11Z,14Z)); Water; gamma-Linolenoyl-CoA

Steps:
1. NADH + Dihydroxyacetone phosphate + Hydrogen Ion => NAD + Glycerol 3-phosphate; enzyme: Glycerol-3-phosphate dehydrogenase [NAD(+)], cytoplasmic (GPD1)
2. Pentadecanoyl-CoA + Glycerol 3-phosphate => Coenzyme A + LPA(15:0/0:0); enzyme: Dihydroxyacetone phosphate acyltransferase (GNPAT)
3. Transport: LPA(15:0/0:0) [Mitochondrial Outer Membrane] => LPA(15:0/0:0) [Endoplasmic Reticulum Membrane]
4. LPA(15:0/0:0) + gamma-Linolenoyl-CoA => Coenzyme A + PA(15:0/18:3(6Z,9Z,12Z)); enzyme: 1-acyl-sn-glycerol-3-phosphate acyltransferase alpha (AGPAT1)
5. PA(15:0/18:3(6Z,9Z,12Z)) + Water => DG(15:0/18:3(6Z,9Z,12Z)/0:0) + Phosphate; enzyme: Lipin 1 (LPIN1)
6. DG(15:0/18:3(6Z,9Z,12Z)/0:0) + Dihomo-gamma-Linolenoyl-CoA => TG(15:0/18:3(6Z,9Z,12Z)/20:3(8Z,11Z,14Z)) + Coenzyme A; enzyme: Diacylglycerol O-acyltransferase 1 (DGAT1)

Linked pathways:
Glycolysis via Dihydroxyacetone phosphate

Pathway: De Novo Triacylglycerol Biosynthesis TG(15:0/18:3(6Z,9Z,12Z)/20:3(8Z,11Z,14Z)) (SMP0073668, PW074684)